KBase model GCF_001314945.1: Pentose phosphate pathway
Organism: Apilactobacillus kunkeei
12 reactions and 11 genes.
The model file names no subsystems; reactions are grouped by the subsystem or pathway that their identifiers have in BiGG, VMH, KEGG or MetaCyc, so a group may be only a fragment of its pathway.

1. beta-D-Glucose:NAD+ 1-oxoreductase (rxn01108_c0), EC 1.1.1.118, 1.1.1.47
   NAD + beta-D-Glucose ⇌ NADH + H+ + Gluconolactone  (cytosol)
   Genes: APS55_RS00620

2. beta-D-Glucose:NADP+ 1-oxoreductase (rxn01109_c0), EC 1.1.1.119, 1.1.1.47
   NADP + beta-D-Glucose ⇌ NADPH + H+ + Gluconolactone  (cytosol)
   Genes: APS55_RS00620

3. 2-Deoxy-D-ribose 1-phosphate 1,5-phosphomutase (rxn01986_c0), EC 5.4.2.7
   deoxyribose-1-phosphate ⇌ deoxyribose-5-phosphate  (cytosol)
   Genes: APS55_RS01575

4. ATP:D-Gluconate 6-phosphotransferase (rxn01275_c0), EC 2.7.1.12
   ATP + GLCN ⇌ ADP + H+ + 6-Phospho-D-gluconate  (cytosol)
   Genes: APS55_RS05140

5. 6-Phospho-D-gluconate:NADP+ 2-oxidoreductase (decarboxylating) (rxn01115_c0), EC 1.1.1.351, 1.1.1.44
   NADP + 6-Phospho-D-gluconate → NADPH + CO2 + D-Ribulose5-phosphate  (cytosol)
   Genes: APS55_RS02340

6. D-ribose-5-phosphate aldose-ketose-isomerase (rxn00777_c0), EC 5.3.1.6
   ribose-5-phosphate ⇌ D-Ribulose5-phosphate  (cytosol)
   Genes: APS55_RS01060

7. D-Ribulose-5-phosphate 3-epimerase (rxn01116_c0), EC 5.1.3.1
   D-Ribulose5-phosphate ⇌ D-Xylulose5-phosphate  (cytosol)
   Genes: APS55_RS06535

8. D-Xylulose 5-phosphate D-glyceraldehyde-3-phosphate-lyase (adding phosphate; acetyl-phosphate-forming) (rxn01187_c0), EC 4.1.2.22, 4.1.2.9
   Phosphate + D-Xylulose5-phosphate → H2O + Glyceraldehyde3-phosphate + Acetylphosphate  (cytosol)
   Genes: APS55_RS01920

9. beta-D-Glucose-6-phosphate:NADP+ 1-oxoreductase (rxn01975_c0), EC 1.1.1.49
   NADP + beta-D-Glucose 6-phosphate ⇌ NADPH + H+ + 6-phospho-D-glucono-1-5-lactone  (cytosol)
   Genes: APS55_RS02335

10. 6-Phospho-D-glucono-1,5-lactone lactonohydrolase (rxn01476_c0), EC 3.1.1.31
   H2O + 6-phospho-D-glucono-1-5-lactone → H+ + 6-Phospho-D-gluconate  (cytosol)
   Genes: APS55_RS04395

11. D-Ribose 1,5-phosphomutase (rxn00778_c0), EC 5.4.2.2, 5.4.2.7
   Ribose 1-phosphate ⇌ ribose-5-phosphate  (cytosol)
   Genes: APS55_RS01575

12. ATP:D-ribose-5-phosphate diphosphotransferase (rxn00770_c0), EC 2.7.6.1
   ATP + ribose-5-phosphate ⇌ AMP + H+ + PRPP  (cytosol)
   Genes: APS55_RS01335 and APS55_RS05610

Genes: APS55_RS00620, APS55_RS01060, APS55_RS06535, APS55_RS04395, APS55_RS01575, APS55_RS01335, APS55_RS05610, APS55_RS02340, APS55_RS01920, APS55_RS05140, APS55_RS02335